De Novo Triacylglycerol Biosynthesis TG(18:1(11Z)/20:3(5Z,8Z,11Z)/22:6(4Z,7Z,10Z,13Z,16Z,19Z)) (SMP0075032, PW076048)

Organism: Bos taurus
Category: Metabolic

Summary
A triglyceride (TG, triacylglycerol, TAG, or triacylglyceride) is an ester derived from glycerol and three fatty acids. Triglycerides are the main constituents of body fat in humans and other animals, as well as vegetable fat. They are also present in the blood to enable the bidirectional transference of adipose fat and blood glucose from the liver, and are a major component of human skin oils (Wikipedia). De novo biosynthesis of triglycerides is also known as the phosphatidic acid pathway, and it is mainly associated with the liver and adipose tissue. All membrane-localized enzymes are coloured dark green in the image. First, dihydroxyacetone phosphate (or glycerone phosphate) from glycolysis is used by the cytosolic enzyme glycerol-3-phosphate dehydrogenase [NAD(+)] to synthesize sn-glycerol 3-phosphate. Second, the mitochondrial outer membrane enzyme glycerol-3-phosphate acyltransferase esterifies an acyl-group to the sn-1 position of sn-glycerol 3-phosphate to form 1-acyl-sn-glycerol 3-phosphate (lysophosphatidic acid or LPA). The next three steps are localized to the endoplasmic reticulum membrane. The enzyme 1-acyl-sn-glycerol-3-phosphate acyltransferase converts LPA into phosphatidic acid (1,2-diacyl-sn-glycerol 3-phosphate) by esterifying an acyl-group to the sn-2 position of the glycerol backbone. Next, magnesium-dependent phosphatidate phosphatase catalyzes the conversion of phosphatidic acid into diacylglycerol. Last, the enzyme diacylglycerol O-acyltransferase synthesizes triacylglycerol from diacylglycerol and a fatty acyl-CoA.

Proteins
Glycerol-3-phosphate dehydrogenase [NAD(+)], cytoplasmic (GPD1, Q5EA88); Dihydroxyacetone phosphate acyltransferase (GNPAT, A4IF87); Lipin 1 (LPIN1, E1BPE8); Diacylglycerol O-acyltransferase 1 (DGAT1, Q8MK44); 1-acyl-sn-glycerol-3-phosphate acyltransferase alpha (AGPAT1, Q95JH2)

Metabolites
Coenzyme A; DG(18:1(11Z)/20:3(5Z,8Z,11Z)/0:0); Dihydroxyacetone phosphate; Docosahexaenoyl-CoA; Glycerol 3-phosphate; Hydrogen Ion; LPA(18:1(11Z)/0:0); Meadoyl-CoA; NAD; NADH; PA(18:1(11Z)/20:3(5Z,8Z,11Z)); Phosphate; TG(18:1(11Z)/20:3(5Z,8Z,11Z)/22:6(4Z,7Z,10Z,13Z,16Z,19Z)); Water; cis-Vaccenoyl-CoA

Steps
1. NADH + Dihydroxyacetone phosphate + Hydrogen Ion => NAD + Glycerol 3-phosphate; catalyst: Glycerol-3-phosphate dehydrogenase [NAD(+)], cytoplasmic (GPD1)
2. Glycerol 3-phosphate + cis-Vaccenoyl-CoA => Coenzyme A + LPA(18:1(11Z)/0:0); catalyst: Dihydroxyacetone phosphate acyltransferase (GNPAT)
3. Transport: LPA(18:1(11Z)/0:0) [Mitochondrial Outer Membrane] => LPA(18:1(11Z)/0:0) [Endoplasmic Reticulum Membrane]
4. Meadoyl-CoA + LPA(18:1(11Z)/0:0) => Coenzyme A + PA(18:1(11Z)/20:3(5Z,8Z,11Z)); catalyst: 1-acyl-sn-glycerol-3-phosphate acyltransferase alpha (AGPAT1)
5. Water + PA(18:1(11Z)/20:3(5Z,8Z,11Z)) => DG(18:1(11Z)/20:3(5Z,8Z,11Z)/0:0) + Phosphate; catalyst: Lipin 1 (LPIN1)
6. Docosahexaenoyl-CoA + DG(18:1(11Z)/20:3(5Z,8Z,11Z)/0:0) => Coenzyme A + TG(18:1(11Z)/20:3(5Z,8Z,11Z)/22:6(4Z,7Z,10Z,13Z,16Z,19Z)); catalyst: Diacylglycerol O-acyltransferase 1 (DGAT1)

Linked pathways
Glycolysis via Dihydroxyacetone phosphate